Peptidoglycan biosynthesis in Pantoea sp. OXWO6B1
Subsystem of Pantoea_sp_OXWO6B1 (RamanLab/Metabolic-Modelling-of-the-ISS-Microbiome), a genome-scale metabolic model of Pantoea sp. OXWO6B1. It holds 3 reactions.
The model file names no subsystems; reactions are grouped by the subsystem or pathway that their identifiers have in BiGG, VMH, KEGG or MetaCyc, so a group may be only a fragment of its pathway.

1. Undecaprenyl-diphosphate phosphohydrolase (rxn03901_c0), EC 3.6.1.27
   H2O + Bactoprenyl diphosphate => 2 H+ + Phosphate + Undecaprenylphosphate  (cytosol)

2. UDP-N-acetylmuramoyl-L-alanyl-gamma-D-glutamyl-meso-2,6-diaminopimeloyl-D-alanyl-D-alanine:undecaprenyl-phosphate phospho-N-acetylmuramoyl-pentapeptide-transferase (rxn03904_c0), EC 2.7.8.13
   Undecaprenylphosphate + UDP-N-acetylmuramoyl-L-alanyl-D-glutamyl-6-carboxy-L-lysyl-D-alanyl- D-alanine => UMP + Undecaprenyl-diphospho-N-acetylmuramoyl-L-alanyl-D-glutamyl-meso-2-6-diaminopimeloyl-D-alanyl-D-alanine  (cytosol)

3. UDP-N-acetyl-D-glucosamine:undecaprenyl-diphospho-N-acetylmuramoyl-L-alanyl-gamma-D-glutamyl-meso-2,6-diaminopimeloyl-D-alanyl-D-alanine 4-beta-N-acetylglucosaminlytransferase (rxn03408_c0), EC 2.4.1.227
   UDP-N-acetylglucosamine + Undecaprenyl-diphospho-N-acetylmuramoyl-L-alanyl-D-glutamyl-meso-2-6-diaminopimeloyl-D-alanyl-D-alanine => UDP + Undecaprenyl-diphospho-N-acetylmuramoyl--N-acetylglucosamine-L-ala-D-glu-meso-2-6-diaminopimeloyl-D-ala-D-ala  (cytosol)